Nucleotide salvage pathway in Enterococcus faecium PC4 1
Subsystem of AGORA2 Enterococcus faecium PC4 1, a genome-scale metabolic model of Enterococcus faecium PC4 1, version 2.01. It holds 3 reactions and 5 genes.

1. Guanine Phosphoribosyltransferase (GUAPRT), EC 2.4.2.22, 2.4.2.7, 2.4.2.8
   Guanine + 5-Phospho-alpha-D-ribose 1-diphosphate → GMP + Diphosphate  (cytosol)
   Genes: CUO_RS12580

2. Hypoxanthine Phosphoribosyltransferase (Hypoxanthine) (HXPRT), EC 2.4.2.8
   Hypoxanthine + 5-Phospho-alpha-D-ribose 1-diphosphate → IMP + Diphosphate  (cytosol)
   Genes: CUO_RS12580

3. uracil phosphoribosyltransferase (UPPRT), EC 2.4.2.9
   5-Phospho-alpha-D-ribose 1-diphosphate + uracil → Diphosphate + UMP  (cytosol)
   Genes: CUO_RS06085 and (CUO_RS06085 or WP_002291540.1 or CUO_RS11285 or WP_002313549.1)